YL44 (AGStecher/OMM12-Resource): oleate beta-oxidation
Organism: Akkermansia muciniphila
33 reactions.

1. Butanoate:CoA ligase (AMP-forming), EC 6.2.1.3
   ATP + CoA + Butyrate → PPi + H+ + AMP + Butyryl-CoA  (cytosol)

2. Palmitate:CoA ligase (AMP-forming), EC 6.2.1.3
   ATP + CoA + Palmitate → PPi + H+ + AMP + Palmitoyl-CoA  (cytosol)

3. FACOAL140(ISO), EC 6.2.1.3
   ATP + CoA + fa1 → PPi + AMP + fa1coa  (cytosol)

4. FACOAL150(anteiso), EC 6.2.1.3
   ATP + CoA + fa4 → PPi + AMP + fa4coa  (cytosol)

5. FACOAL150(ISO), EC 6.2.1.3
   ATP + CoA + fa3 → PPi + AMP + fa3coa  (cytosol)

6. FACOAL160(ISO), EC 6.2.1.3
   ATP + CoA + fa6 → PPi + AMP + fa6coa  (cytosol)

7. FACOAL170(anteiso), EC 6.2.1.3
   ATP + CoA + fa12 → PPi + AMP + fa12coa  (cytosol)

8. FACOAL170(ISO), EC 6.2.1.3
   ATP + CoA + fa11 → PPi + AMP + fa11coa  (cytosol)

9. acyl-coenzyme A ligase, EC 6.2.1.3
   ATP + CoA + Myristic acid → PPi + H+ + AMP + Myristoyl-CoA  (cytosol)

10. fatty-acid-CoA ligase (decanoate transport via vectoral Co-A coupling), EC 6.2.1.3
   ATP [cytosol] + CoA [cytosol] + H+ [extracellular space] + Decanoate [extracellular space] → PPi [cytosol] + 2 H+ [cytosol] + AMP [cytosol] + Decanoyl-CoA [cytosol]

11. fatty-acid-CoA ligase (dodecanoate transport via vectoral Co-A coupling), EC 6.2.1.3
   ATP [cytosol] + CoA [cytosol] + H+ [extracellular space] + ddca [extracellular space] → PPi [cytosol] + 2 H+ [cytosol] + AMP [cytosol] + Lauroyl-CoA [cytosol]

12. fatty-acid-CoA ligase (tetradecanoate transport via vectoral Co-A coupling), EC 6.2.1.3
   ATP [cytosol] + CoA [cytosol] + H+ [extracellular space] + Myristic acid [extracellular space] → PPi [cytosol] + 2 H+ [cytosol] + AMP [cytosol] + Myristoyl-CoA [cytosol]

13. fatty-acid-CoA ligase (tetradecenoate transport via vectoral Co-A coupling), EC 6.2.1.3
   ATP [cytosol] + CoA [cytosol] + H+ [extracellular space] + tetradecenoate [extracellular space] → PPi [cytosol] + H+ [cytosol] + AMP [cytosol] + Tetradecenoyl-CoA [cytosol]

14. fatty-acid-CoA ligase (hexadecanoate transport via vectoral Co-A coupling), EC 6.2.1.3
   ATP [cytosol] + CoA [cytosol] + H+ [extracellular space] + Palmitate [extracellular space] → PPi [cytosol] + 2 H+ [cytosol] + AMP [cytosol] + Palmitoyl-CoA [cytosol]

15. fatty-acid-CoA ligase (hexadecenoate transport via vectoral Co-A coupling), EC 6.2.1.3
   ATP [cytosol] + CoA [cytosol] + H+ [extracellular space] + hexadecenoate [extracellular space] → PPi [cytosol] + H+ [cytosol] + AMP [cytosol] + Hexadecenoyl-CoA [cytosol]

16. fatty-acid-CoA ligase (octadecanoate transport via vectoral Co-A coupling), EC 6.2.1.3
   ATP [cytosol] + CoA [cytosol] + H+ [extracellular space] + ocdca [extracellular space] → PPi [cytosol] + 2 H+ [cytosol] + AMP [cytosol] + strcoa [cytosol]

17. fatty-acid-CoA ligase (octadecenoate transport via vectoral Co-A coupling), EC 6.2.1.3
   ATP [cytosol] + CoA [cytosol] + H+ [extracellular space] + octadecenoate [extracellular space] → PPi [cytosol] + H+ [cytosol] + AMP [cytosol] + Octadecenoyl-CoA [cytosol]

18. fatty-acid-CoA ligase (hexanoate transport via vectoral Co-A coupling), EC 6.2.1.3
   ATP [cytosol] + CoA [cytosol] + H+ [extracellular space] + Hexanoate [extracellular space] → PPi [cytosol] + 2 H+ [cytosol] + AMP [cytosol] + Hexanoyl-CoA [cytosol]

19. fatty-acid-CoA ligase (octanoate transport via vectoral Co-A coupling), EC 6.2.1.3
   ATP [cytosol] + CoA [cytosol] + H+ [extracellular space] + octanoate [extracellular space] → PPi [cytosol] + 2 H+ [cytosol] + AMP [cytosol] + Octanoyl-CoA [cytosol]

20. octanoyl-CoA ligase, EC 6.2.1.3
   ATP + CoA + octanoate → PPi + H+ + AMP + Octanoyl-CoA  (cytosol)

21. fatty-acid--CoA ligase (octadecynoate), EC 6.2.1.3
   ATP + CoA + octadecynoate → PPi + AMP + Octadecynoyl-CoA  (cytosol)

22. acyl-coenzyme A ligase, EC 6.2.1.3
   ATP + CoA + ocdca → PPi + H+ + AMP + strcoa  (cytosol)

23. acyl-coenzyme A ligase, EC 6.2.1.3
   ATP + CoA + ddca → PPi + H+ + AMP + Lauroyl-CoA  (cytosol)

24. fatty-acid--CoA ligase (decanoate), peroxisomal, EC 6.2.1.3
   ATP + CoA + Decanoate → PPi + H+ + AMP + Decanoyl-CoA  (cytosol)

25. fatty-acid--CoA ligase (Iso-C16:1), EC 6.2.1.3
   ATP + CoA + Fatty acid (Iso-C16:1) ⇌ PPi + H+ + AMP + Iso-C16:1 CoA  (cytosol)

26. fatty-acid--CoA ligase (anteiso-C17:1), EC 6.2.1.3
   ATP + CoA + Fatty acid (Anteiso-C17:1) ⇌ PPi + H+ + AMP + Anteiso-C17:1 CoA  (cytosol)

27. fatty-acid--CoA ligase (Iso-C17:1), EC 6.2.1.3
   ATP + CoA + Fatty acid (Iso-C17:1) ⇌ PPi + H+ + AMP + Iso-C17:1 CoA  (cytosol)

28. fatty-acid--CoA ligase (Iso-C14:0), EC 6.2.1.3
   ATP + CoA + fa1 → PPi + AMP + Iso-C14:0 CoA  (cytosol)

29. fatty-acid--CoA ligase (anteiso-C15:0), EC 6.2.1.3
   ATP + CoA + fa4 → PPi + AMP + Anteiso-C15:0 CoA  (cytosol)

30. fatty-acid--CoA ligase (Iso-C15:0), EC 6.2.1.3
   ATP + CoA + fa3 → PPi + AMP + Iso-C15:0 CoA  (cytosol)

31. fatty-acid--CoA ligase (Iso-C16:0), EC 6.2.1.3
   ATP + CoA + fa6 → PPi + AMP + Iso-C16:0 CoA  (cytosol)

32. fatty-acid--CoA ligase (Iso-C17:0), EC 6.2.1.3
   ATP + CoA + fa11 → PPi + AMP + Iso-C17:0 CoA  (cytosol)

33. acyl coa transferase (c18:1(c9)), EC 6.2.1.3
   ATP + CoA + Oleate → PPi + H+ + AMP + cis-octadec-9-enoyl-coa  (cytosol)